One subsystem of AGORA2 Salmonella enterica subsp enterica serovar Agona str 72 A 52, a genome-scale metabolic model of Salmonella enterica subsp enterica serovar Agona str 72 A 52, version 2.01: 3 reactions and 2 genes.

reaction | equation | compartment | EC | gene rule | PMID
6, 7-Dihydropteridine Reductase | 6,7-dihydrobiopterin + proton + Nicotinamide adenine dinucleotide - reduced → Nicotinamide adenine dinucleotide + 5,6,7,8-tetrahydrobiopterin | cytosol | 1.5.1.34 | SA72_RS24870 | -
GTP Cyclohydrolase I | GTP + Water → 7,8-dihydroneopterin 3-triphosphate(4-) + Formate + proton | cytosol | 3.5.4.16 | 1265674.3.4152_1.peg | -
NADPH:6, 7-Dihydropteridine Oxidoreductase Ec:1.5.1.34 | 6,7-dihydrobiopterin + proton + Nicotinamide adenine dinucleotide phosphate - reduced → Nicotinamide adenine dinucleotide phosphate + 5,6,7,8-tetrahydrobiopterin | cytosol | - | SA72_RS24870 | -

Genes: SA72_RS24870, 1265674.3.4152_1.peg

Subsystem: Tetrahydrobiopterin metabolism